D-Glutamine and D-glutamate metabolism in Symbiobacterium thermophilum IAM 14863
Subsystem of Symbiobacterium thermophilum IAM 14863 (ModelSEED/ProjectNotebooks), a genome-scale metabolic model of Symbiobacterium thermophilum IAM 14863. It holds 3 reactions and 3 genes.
The model file names no subsystems; reactions are grouped by the subsystem or pathway that their identifiers have in BiGG, VMH, KEGG or MetaCyc, so a group may be only a fragment of its pathway.

1. L-Glutamate racemase, EC 5.1.1.3
   L-Glutamate <=> D-Glutamate  (cytosol)
   Genes: peg_322

2. UDP-N-acetylmuramoyl-L-alanine:D-glutamate ligase(ADP-forming), EC 6.3.2.9
   UDP-N-acetylmuramoyl-L-alanine + ATP + D-Glutamate => UDP-N-acetylmuramoyl-L-alanyl-D-glutamate + ADP + Phosphate + H+  (cytosol)
   Genes: peg_987

3. UDP-N-acetylmuramate:L-alanine ligase (ADP-forming), EC 6.3.2.8
   L-Alanine + UDP-MurNAc + ATP => UDP-N-acetylmuramoyl-L-alanine + ADP + Phosphate + H+  (cytosol)
   Genes: peg_2791